# Cardiolipin Biosynthesis CL(a-13:0/i-20:0/i-15:0/i-15:0) (SMP0048005, PW048911)

Organism: Homo sapiens
Category: Disease

## Reactions and transport
1. NADH + Dihydroxyacetone phosphate + Hydrogen Ion => NAD + Glycerol 3-phosphate; enzyme: Glycerol-3-phosphate dehydrogenase [NAD(+)], cytoplasmic (GPD1)
2. Anteisotridecanoyl-CoA + Glycerol 3-phosphate => Coenzyme A + LPA(a-13:0/0:0); enzyme: Glycerol-3-phosphate acyltransferase 1, mitochondrial (GPAM)
3. LPA(a-13:0/0:0) + Isoeicosanoyl-CoA => Coenzyme A + PA(a-13:0/i-20:0); enzyme: 1-acyl-sn-glycerol-3-phosphate acyltransferase epsilon (AGPAT5)
4. Cytidine triphosphate + PA(a-13:0/i-20:0) => CDP-DG(a-13:0/i-20:0) + Pyrophosphate; enzyme: Phosphatidate cytidylyltransferase 2 (CDS2); EC 2.7.7.41
5. CDP-DG(a-13:0/i-20:0) + Glycerol 3-phosphate => Cytidine monophosphate + PGP(a-13:0/i-20:0); enzyme: CDP-diacylglycerol--glycerol-3-phosphate 3-phosphatidyltransferase, mitochondrial (PGS1); EC 2.7.8.5
6. Water + PGP(a-13:0/i-20:0) => PG(a-13:0/i-20:0) + Phosphate; enzyme: Phosphatidylglycerophosphatase and protein-tyrosine phosphatase 1 (PTPMT1)
7. PG(a-13:0/i-20:0) + CDP-DG(i-15:0/i-15:0) => Cytidine monophosphate + CL(a-13:0/i-20:0/i-15:0/i-15:0); enzyme: Cardiolipin synthase (CRLS1)

## Linked pathways
Glycolysis via Dihydroxyacetone phosphate

## Proteins
Phosphatidate cytidylyltransferase 2 (CDS2, O95674); Cardiolipin synthase (CRLS1, Q9UJA2); CDP-diacylglycerol--glycerol-3-phosphate 3-phosphatidyltransferase, mitochondrial (PGS1, Q32NB8); Glycerol-3-phosphate acyltransferase 1, mitochondrial (GPAM, Q9HCL2); Glycerol-3-phosphate dehydrogenase [NAD(+)], cytoplasmic (GPD1, P21695); Phosphatidylglycerophosphatase and protein-tyrosine phosphatase 1 (PTPMT1, Q8WUK0); 1-acyl-sn-glycerol-3-phosphate acyltransferase epsilon (AGPAT5, Q9NUQ2)

## Metabolites
Anteisotridecanoyl-CoA; CDP-DG(a-13:0/i-20:0); CDP-DG(i-15:0/i-15:0); CL(a-13:0/i-20:0/i-15:0/i-15:0); Coenzyme A; Cytidine monophosphate; Cytidine triphosphate; Dihydroxyacetone phosphate; Glycerol 3-phosphate; Hydrogen Ion; Isoeicosanoyl-CoA; LPA(a-13:0/0:0); NAD; NADH; PA(a-13:0/i-20:0); PG(a-13:0/i-20:0); PGP(a-13:0/i-20:0); Phosphate; Pyrophosphate; Water

## Summary
Cardiolipin (CL) is an important component of the inner mitochondrial membrane where it constitutes about 20% of the total lipid composition. It is essential for the optimal function of numerous enzymes that are involved in mitochondrial energy metabolism. (Wikipedia) Cardiolipin biosynthesis occurs mainly in the mitochondria, but there also exists an alternative synthesis route for CDP-diacylglycerol that takes place in the endoplasmic reticulum. This second route may supplement this pathway. All membrane-localized enzymes are coloured dark green in the image. First, dihydroxyacetone phosphate (or glycerone phosphate) from glycolysis is used by the cytosolic enzyme glycerol-3-phosphate dehydrogenase [NAD(+)] to synthesize sn-glycerol 3-phosphate. Second, the mitochondrial outer membrane enzyme glycerol-3-phosphate acyltransferase esterifies an acyl-group to the sn-1 position of sn-glycerol 3-phosphate to form 1-acyl-sn-glycerol 3-phosphate (lysophosphatidic acid or LPA). Third, the enzyme 1-acyl-sn-glycerol-3-phosphate acyltransferase converts LPA into phosphatidic acid (PA or 1,2-diacyl-sn-glycerol 3-phosphate) by esterifying an acyl-group to the sn-2 position of the glycerol backbone. PA is then transferred to the inner mitochondrial membrane to continue cardiolipin synthesis. Fourth, magnesium-dependent phosphatidate cytidylyltransferase catalyzes the conversion of PA into CDP-diacylglycerol. Fifth, CDP-diacylglycerol--glycerol-3-phosphate 3-phosphatidyltransferase synthesizes phosphatidylglycerophosphate (PGP). Sixth, phosphatidylglycerophosphatase and protein-tyrosine phosphatase dephosphorylates PGP to form phosphatidylglycerol (PG). Last, cardiolipin synthase catalyzes the synthesis of cardiolipin by transferring a phosphatidyl group from a second CDP-diacylglycerol to PG. It requires a divalent metal cation cofactor. Newly synthesized cardiolipins undergo remodeling, a process carried out by the enzyme tafazzin. A mutated tafazzin gene disrupts this post-synthetic remodeling and causes Barth syndrome (BTHS), an X-linked human disease (PMID: 16973164). BTHS patients seem to lack acyl specificity and consequently, many potential cardiolipin species can exist (PMID: 16226238).

## References
PMID 16678169, PMID 21173190, PMID 22409430, PMID 18238778, PMID 16460752, PMID 24549054, PMID 7772607, PMID 14702039, PMID 17974005